One subsystem of ecModel (SysBioChalmers/EnzymeConstrained_humanModels), a genome-scale metabolic model of Homo sapiens: 47 reactions and 36 genes.
The model file names no subsystems; reactions are grouped by the subsystem or pathway that their identifiers have in BiGG, VMH, KEGG or MetaCyc, so a group may be only a fragment of its pathway.

1. (No1)
   aspartate [cytosol] + ATP [cytosol] + citrulline [cytosol] + 2.145e-05 prot_P00966 [extracellular] → AMP [cytosol] + argininosuccinate [cytosol] + PPi [cytosol]
   Genes: ASS1

2. (reversible) (arm)
   argininosuccinate → pmet_HMR_3813_REV  (cytosol)
   Genes: ASL or CRCP

3. (No1)
   1-pyrroline-5-carboxylate [mitochondria] + 2 H2O [mitochondria] + NAD+ [mitochondria] + 2.31481e-05 prot_P30038 [extracellular] → glutamate [mitochondria] + H+ [mitochondria] + NADH [mitochondria]
   Genes: ALDH4A1

4. (reversible) (arm)
   glutamate + H2O + NAD+ → pmet_HMR_3802_REV  (mitochondria)
   Genes: GLUD1 or GLUD2

5. (reversible) (arm)
   glutamate + H2O + NADP+ → pmet_HMR_3804_REV  (mitochondria)
   Genes: GLUD1 or GLUD2

6. (reversible) (No1)
   glutamate [mitochondria] + OAA [mitochondria] + 6.31313e-07 prot_P00505 [extracellular] → AKG [mitochondria] + aspartate [mitochondria]
   Genes: GOT2

7. (arm)
   AKG + H+ + NADH + NH3 → pmet_HMR_3802  (mitochondria)
   Genes: GLUD1 or GLUD2

8. (arm)
   AKG + H+ + NADPH + NH3 → pmet_HMR_3804  (mitochondria)
   Genes: GLUD1 or GLUD2

9. (No1)
   AKG [mitochondria] + aspartate [mitochondria] + 6.31313e-07 prot_P00505 [extracellular] → glutamate [mitochondria] + OAA [mitochondria]
   Genes: GOT2

10. (reversible) (No1)
   glutamate [mitochondria] + pyruvate [mitochondria] + 3.21502e-05 prot_Q8TD30 [extracellular] → AKG [mitochondria] + alanine [mitochondria]
   Genes: GPT2

11. (No1)
   3-sulfinoalanine [mitochondria] + AKG [mitochondria] + 6.31313e-07 prot_P00505 [extracellular] → 3-sulfinylpyruvic acid [mitochondria] + glutamate [mitochondria]
   Genes: GOT2

12. (reversible) (No1)
   glutamate [mitochondria] + succinate semialdehyde [mitochondria] + 9.52381e-06 prot_P80404 [extracellular] → 4-aminobutyrate [mitochondria] + AKG [mitochondria]
   Genes: ABAT

13. (No1)
   4-aminobutyrate [mitochondria] + AKG [mitochondria] + 9.52381e-06 prot_P80404 [extracellular] → glutamate [mitochondria] + succinate semialdehyde [mitochondria]
   Genes: ABAT

14. (No1)
   H2O [mitochondria] + NADP+ [mitochondria] + succinate semialdehyde [mitochondria] + 1.18044e-07 prot_P00338 [extracellular] → H+ [mitochondria] + NADPH [mitochondria] + succinate [mitochondria]
   Genes: LDHA

15. (arm)
   H2O + NAD+ + succinate semialdehyde → pmet_HMR_4285  (mitochondria)
   Genes: ALDH5A1 or KIAA0319

16. (No1)
   AKG [mitochondria] + alanine [mitochondria] + 2.47192e-06 prot_Q8TD30 [extracellular] → glutamate [mitochondria] + pyruvate [mitochondria]
   Genes: GPT2

17. (arm)
   glutamine + pyruvate → pmet_HMR_4197  (mitochondria)
   Genes: AADAT or KYAT3

18. (arm)
   AKG + tyrosine → pmet_HMR_6780  (mitochondria)
   Genes: GOT2 or TAT

19. HMR_8626
   acetyl-CoA + aspartate → CoA + N-acetyl-L-aspartate  (mitochondria)

20. (No1)
   aspartate [cytosol] + 1.36032e-06 prot_P07954 [extracellular] → fumarate [cytosol] + NH3 [cytosol]
   Genes: FH

21. (arm)
   arginine + fumarate → pmet_HMR_3813  (cytosol)
   Genes: ASL or CRCP

22. (arm)
   asparagine + H2O → pmet_HMR_3862  (mitochondria)
   Genes: ASRGL1 or ASPG

23. (No1)
   GSSG [mitochondria] + H+ [mitochondria] + NADPH [mitochondria] + 1.32275e-06 prot_P00390 [extracellular] → 2 GSH [mitochondria] + NADP+ [mitochondria]
   Genes: GSR

24. (No1)
   2 ATP [mitochondria] + CO2 [mitochondria] + H2O [mitochondria] + NH3 [mitochondria] + 4.84778e-05 prot_P31327 [extracellular] → 2 ADP [mitochondria] + carbamoyl-phosphate [mitochondria] + Pi [mitochondria]
   Genes: CPS1

25. (No1)
   2 ATP [mitochondria] + H+ [mitochondria] + HCO3- [mitochondria] + NH3 [mitochondria] + 4.84778e-05 prot_P31327 [extracellular] → 2 ADP [mitochondria] + carbamoyl-phosphate [mitochondria] + Pi [mitochondria]
   Genes: CPS1

26. (No1)
   glutamine [mitochondria] + H2O [mitochondria] + 1.26263e-05 prot_O94925 [extracellular] → glutamate [mitochondria] + NH3 [mitochondria]
   Genes: GLS

27. (No1)
   glutamine [cytosol] + H2O [cytosol] + 1.26263e-05 prot_Q9UI32 [extracellular] → glutamate [cytosol] + NH3 [cytosol]
   Genes: GLS2

28. (arm)
   ATP + glutamate + NH3 → pmet_HMR_3890  (cytosol)
   Genes: GLUL or LGSN

29. (arm)
   glutamate → pmet_HMR_4690  (cytosol)
   Genes: GAD1 or GAD2

30. (reversible) (arm)
   glutamate + OAA → pmet_HMR_3829_REV  (cytosol)
   Genes: GOT1 or GOT1L1

31. (reversible) (No1)
   glutamate [cytosol] + pyruvate [cytosol] + 3.21502e-05 prot_P24298 [extracellular] → AKG [cytosol] + alanine [cytosol]
   Genes: GPT

32. (arm)
   AKG + aspartate → pmet_HMR_3829  (cytosol)
   Genes: GOT1 or GOT1L1

33. (No1)
   AKG [cytosol] + alanine [cytosol] + 2.47192e-06 prot_P24298 [extracellular] → glutamate [cytosol] + pyruvate [cytosol]
   Genes: GPT

34. (reversible) (No1)
   2-oxobutyrate [cytosol] + glutamate [cytosol] + 2.47192e-06 prot_P24298 [extracellular] → (S)-2-aminobutanoate [cytosol] + AKG [cytosol]
   Genes: GPT

35. (No1)
   (S)-2-aminobutanoate [cytosol] + AKG [cytosol] + 2.47192e-06 prot_P24298 [extracellular] → 2-oxobutyrate [cytosol] + glutamate [cytosol]
   Genes: GPT

36. (No1)
   glutamine [cytosol] + pyruvate [cytosol] + 9.57854e-06 prot_Q16773 [extracellular] → 2-oxoglutaramate [cytosol] + alanine [cytosol]
   Genes: KYAT1

37. (No1)
   2-oxoglutaramate [cytosol] + H2O [cytosol] + 1.5873e-05 prot_Q9NQR4 [extracellular] → AKG [cytosol] + NH3 [cytosol]
   Genes: NIT2

38. (reversible)
   alanine → D-alanine  (cytosol)
   Genes: PLPBP

39. HMR_7642
   D-alanine → alanine  (cytosol)
   Genes: PLPBP

40. (No1)
   aspartate [cytosol] + ATP [cytosol] + glutamine [cytosol] + H2O [cytosol] + 0.000163399 prot_P08243 [extracellular] → AMP [cytosol] + asparagine [cytosol] + glutamate [cytosol] + PPi [cytosol]
   Genes: ASNS

41. (arm)
   asparagine + H2O → pmet_HMR_4172  (cytosol)
   Genes: ASRGL1 or ASPG

42. (reversible) (arm)
   acetate + asparagine → pmet_HMR_6969_REV  (cytosol)
   Genes: ASPA or ACY3

43. (No1)
   2-oxoglutaramate [mitochondria] + H2O [mitochondria] + 1.5873e-05 prot_Q9NQR4 [extracellular] → AKG [mitochondria] + NH3 [mitochondria]
   Genes: NIT2

44. (No1)
   GSSG [cytosol] + H+ [cytosol] + NADPH [cytosol] + 1.32275e-06 prot_P00390 [extracellular] → 2 GSH [cytosol] + NADP+ [cytosol]
   Genes: GSR

45. (arm)
   H2O + N-acetyl-L-asparagine → pmet_HMR_6969  (cytosol)
   Genes: ASPA or ACY3

46. (No1)
   D-aspartate [peroxisome] + H2O [peroxisome] + O2 [peroxisome] + 4.37445e-07 prot_Q99489 [extracellular] → H2O2 [peroxisome] + NH3 [peroxisome] + OAA [peroxisome]
   Genes: DDO

47. (arm)
   H2O + N-acetyl-L-aspartate → pmet_HMR_8628  (cytosol)
   Genes: ASPA or ACY3

Genes: PLPBP, GLUD1, GLUD2, ASS1, ASL, CRCP, ALDH4A1, GOT2, GOT1, GOT1L1, FH, ASRGL1, ASPG, GSR, CPS1, GLUL, LGSN, GLS, GLS2, GPT, ASNS, GPT2, NIT2, KYAT1, AADAT, KYAT3, LDHA, GAD1, GAD2, ABAT, TAT, ASPA, ACY3, DDO, ALDH5A1, KIAA0319

Subsystem: Alanine, aspartate and glutamate metabolism